SRR9220600.asm1 (Gibbons-Lab/2021_microbiome_course_data): Cell Envelope Biosynthesis, Cellulose Metabolism
Organism: an organism or community that the file does not name
3 reactions and 5 genes.
The model file names no subsystems; reactions are grouped by the subsystem or pathway that their identifiers have in BiGG, VMH, KEGG or MetaCyc, so a group may be only a fragment of its pathway.

- H2O [cytosol] + 4 UDPglucose [cytosol] → Cellulose (n=4 repeating units) [periplasm] + 4 H+ [cytosol] + 4 UDP [cytosol]. Cellulose synthase  UDP forming, encoded by k141_60_14 and k141_60_16 and k141_60_17.
- Cellulose (n=4 repeating units) + H2O → 2 Cellobiose in the periplasm. Endo 1 4 D glucanase cellolose, encoded by k141_60_15.
- Cellobiose + H2O → 2 D-Glucose in the periplasm. Beta glucosidase  periplasmic, encoded by k141_68_354.